One subsystem of EMBL GEMs Trueperella pyogenes TP6375, a genome-scale metabolic model of Trueperella pyogenes TP6375: 4 reactions and 5 genes.
The model file names no subsystems; reactions are grouped by the subsystem or pathway that their identifiers have in BiGG, VMH, KEGG or MetaCyc, so a group may be only a fragment of its pathway.

1. Hydroxyacylglutathione hydrolase, EC 3.1.2.6
   H2O + (R)-S-Lactoylglutathione => Reduced glutathione + H+ + D-Lactate  (cytosol)
   Genes: WP_025296184.1

2. Lacaldehyde reductase (R-propane-1,2-diol forming), EC 1.1.1.77
   H+ + D-Lactaldehyde + NADH <=> (R)-Propane-1,2-diol + NAD+  (cytosol)

3. Methylglyoxal synthase, EC 4.2.3.3
   Dihydroxyacetone phosphate => Methylglyoxal + Phosphate  (cytosol)
   Genes: WP_025295671.1 (can also be spontaneous)

4. Aldose reductase (methylglyoxal), EC 1.1.1.-
   H+ + Methylglyoxal + NADPH => Acetol + NADP+  (cytosol)
   Genes: WP_024964480.1 or WP_025295899.1 or WP_025296658.1

Genes: WP_024964480.1, WP_025295899.1, WP_025296658.1, WP_025296184.1, WP_025295671.1

Subsystem: Methylglyoxal Metabolism